menaquinol-9 biosynthesis in an organism or community that the file does not name
Subsystem of GCA_025147325.1 (dienerlab/2026_strain_course), a genome-scale metabolic model of an organism or community that the file does not name. It holds 3 reactions and 1 gene.

reaction | equation | compartment | EC | gene rule | PMID
rxn04674_c0: rxn04674 | S-Adenosyl-L-methionine + Demethylphylloquinone → H+ + S-Adenosyl-homocysteine + Vitamin K1 | cytosol | 2.1.1.163 | CP102262_1_1317 | -
rxn08130_c0: S-adenosylmethione:2-demthylmenaquinole methyltransferase (menaquinone 8) | S-Adenosyl-L-methionine + 2-Demethylmenaquinol 8 → H+ + S-Adenosyl-homocysteine + Menaquinol 8 | cytosol | 2.1.1.163 | CP102262_1_1317 | -
rxn25456_c0: RXN-9220 | S-Adenosyl-L-methionine + 2-[(2E,6E,10E,14E,18E)-3,7,11,15,19,23-hexamethyltetracosa-2,6,10,14,18,22-hexaen-1-yl]naphthalene-1,4-diol → H+ + S-Adenosyl-homocysteine + Menaquinol6 | cytosol | 2.1.1.163 | CP102262_1_1317 | -